Luo2022 - iLJ1162-genome-scale metabolic network Shewanella oneidensis MR-1 (matthew169169/aivc): aerobic respiration I (cytochrome c)
Organism: Shewanella oneidensis MR-1
9 reactions and 10 genes.
The model file names no subsystems; reactions are grouped by the subsystem or pathway that their identifiers have in BiGG, VMH, KEGG or MetaCyc, so a group may be only a fragment of its pathway.

1. dihydronicotinamide adenine dinucleotide coenzyme Q reductase, EC 1.6.5.2, 1.6.5.3, 1.6.5.9
   NADH + H+ + Ubiquinone-8 => NAD + Ubiquinol-8  (cytosol)
   Genes: G_SO_3517

2. fumarate reductase complex ie FRD involved in anaerobic respiration repressed in aerobic respiration, EC 1.3.5.1, 1.3.99.1
   Succinate + Ubiquinone-8 => Fumarate + Ubiquinol-8  (cytosol)
   Genes: G_SO_1928

3. fumarate reductase complex ie FRD involved in anaerobic respiration repressed in aerobic respiration, EC 1.3.5.1, 1.3.99.1
   Succinate + Ubiquinone-8 => Fumarate + Ubiquinol-8  (cytosol)
   Genes: G_SO_0398

4. fumarate reductase complex ie FRD involved in anaerobic respiration repressed in aerobic respiration, EC 1.3.5.1, 1.3.99.1
   Succinate + Ubiquinone-8 => Fumarate + Ubiquinol-8  (cytosol)
   Genes: unknown gene and G_SO_1421

5. fumarate reductase complex ie FRD involved in anaerobic respiration repressed in aerobic respiration, EC 1.3.5.1, 1.3.99.1
   Succinate + Ubiquinone-8 => Fumarate + Ubiquinol-8  (cytosol)
   Genes: G_SO_0970

6. fumarate reductase complex ie FRD involved in anaerobic respiration repressed in aerobic respiration, EC 1.3.5.1, 1.3.99.1
   Succinate + Ubiquinone-8 => Fumarate + Ubiquinol-8  (cytosol)
   Genes: G_SO_4620 and G_SO_1929 and G_SO_4778 and G_SO_1927 and G_SO_1928

7. fumarate reductase complex ie FRD involved in anaerobic respiration repressed in aerobic respiration, EC 1.3.5.1, 1.3.99.1
   Succinate + Ubiquinone-8 => Fumarate + Ubiquinol-8  (cytosol)
   Genes: G_SO_1929

8. fumarate reductase complex ie FRD involved in anaerobic respiration repressed in aerobic respiration, EC 1.3.5.1, 1.3.99.1
   Succinate + Ubiquinone-8 => Fumarate + Ubiquinol-8  (cytosol)
   Genes: G_SO_0399 and G_SO_0398

9. fumarate reductase complex ie FRD involved in anaerobic respiration repressed in aerobic respiration, EC 1.3.5.1, 1.3.99.1
   Succinate + Ubiquinone-8 => Fumarate + Ubiquinol-8  (cytosol)
   Genes: G_SO_1928

Genes: G_SO_3517, G_SO_1928, G_SO_0398, G_SO_1421, G_SO_0970, G_SO_4620, G_SO_1929, G_SO_4778, G_SO_1927, G_SO_0399